2702.422 (emmamglass/bacterialvaginosis_interactions), a genome-scale metabolic model of Gardnerella vaginalis: subsystems with one or two reactions
The model file names no subsystems; reactions are grouped by the subsystem or pathway that their identifiers have in BiGG, VMH, KEGG or MetaCyc, so a group may be only a fragment of its pathway.
The model names genes by KEGG entries, such as gvh:HMPREF9231_0780. These are probably homologs, not this organism's own genes.

Biosynthesis of ansamycins
- ribose-5-phosphate + Aminofructose 6-phosphate <-> Iminoerythrose 4-phosphate + Sedoheptulose7-phosphate in the cytosol. 1-deoxy-1-imino-D-erythrose 4-phosphate synthase (EC 2.2.1.1), encoded by gvh:HMPREF9231_0780 or apv:Apar_0129.

superpathway of seleno-compound metabolism
- Selenide + O-Acetyl-L-serine <-> Selenocysteine + Acetate in the cytosol. O3-Acetyl-L-serine acetate-lyase (adding hydrogen sulfide) (EC 2.5.1.47), encoded by pfla:Pflav_073950 or gvg:HMPREF0421_21031.

molybdenum cofactor biosynthesis
- Molybdopterin + ATP <-> 5'-O-{[({[(5aR,8R,9aR)-2-amino-4-oxo-6-sulfanyl-7-sulfido-3,5,5a,8,9a,10-hexahydro-4H-pyrano[3,2-g]pteridin-8-yl]methoxy}phosphinato)oxy]phosphinato}adenosine + PPi in the cytosol. ATP:molybdopterin adenylyltransferase (EC 2.7.7.75), encoded by bbay:A4V04_07180.
- Molybdate + H+ + 5'-O-{[({[(5aR,8R,9aR)-2-amino-4-oxo-6-sulfanyl-7-sulfido-3,5,5a,8,9a,10-hexahydro-4H-pyrano[3,2-g]pteridin-8-yl]methoxy}phosphinato)oxy]phosphinato}adenosine <-> Mo-molybdopterin + H2O + AMP in the cytosol. Adenylyl-Molybdopterin:Molybdate Molybdate Transferase (Amp-Forming) (EC 2.10.1.1), encoded by lxl:KDY119_02433 or iva:Isova_2221 or aai:AARI_04680.

Citrate cycle (TCA cycle)
- Succinate + Q <-> Fumarate + QH2 in the cytosol. Complex_II (EC 1.3.5.1), encoded by gvg:HMPREF0421_20564 or gvh:HMPREF9231_0611.
- L-Malate <-> H2O + Fumarate in the cytosol. Fumarate Hydratase (EC 4.2.1.2), encoded by ccv:CCV52592_0433.

S-methyl-5'-thioadenosine degradation III
- 5-Methylthioadenosine + H2O + H+ <-> 5'-Deoxy-5'-methylthioinosine + NH3 in the cytosol. S-Methyl-5'-Thioadenosine Amidohydrolase (EC 3.5.4.31), encoded by ddl:Desdi_2652.

Histidine metabolism
- imidazole acetol-phosphate + L-Glutamate <-> L-histidinol-phosphate + 2-Oxoglutarate in the cytosol. 5-Amino-2-oxopentanoate:2-oxoglutarate aminotransferase (EC 2.6.1.9), encoded by gvh:HMPREF9231_0222.

Aminoacyl-tRNA biosynthesis
- Glu-tRNA(Gln) + H2O + ATP + L-Glutamine <-> Gln-tRNA(Gln) + ADP + Phosphate + L-Glutamate + H+ in the cytosol. Glu-Trna(Gln):L-Glutamine Amido-Ligase(Adp-Forming) (EC 6.3.5.7), encoded by gvg:HMPREF0421_20064 or gva:HMPREF0424_0106 or nac:AQV86_03005 or gvg:HMPREF0421_20065.
- Asn-tRNA(Asn) + ADP + Phosphate + L-Glutamate + 2 H+ <-> Asp-tRNA(Asn) + H2O + ATP + L-Glutamine in the cytosol. Asp-tRNA(Asn):L-glutamine amido-ligase (ADP-forming) (EC 6.3.5.6), encoded by gvg:HMPREF0421_20064 or gva:HMPREF0424_0106 or nac:AQV86_03005 or gvg:HMPREF0421_20065.

Chloroalkane and chloroalkene degradation
- cis-3-Chloro-2-propene-1-ol + NAD <-> cis-3-Chloroallyl aldehyde + NADH + H+ in the cytosol. cis-3-Chloro-2-propene-1-ol:NAD+ oxidoreductase (EC 1.1.1.1), encoded by gvg:HMPREF0421_20841 or gvg:HMPREF0421_21285.
- Ethyne + H2O + ATP + H+ + Reducedferredoxin <-> Ethylene + ADP + Phosphate + Oxidizedferredoxin in the cytosol. Reduced Ferredoxin:Acetylene Oxidoreductase (Atp-Hydrolysing) (EC 1.18.6.1), encoded by cyp:PCC8801_1785.

Naphthalene degradation
- (2-Naphthyl)methanol + NAD <-> 2-Naphthaldehyde + NADH + H+ in the cytosol. Alcohol:Nad+ Oxidoreductase (EC 1.1.1.1), encoded by gvg:HMPREF0421_20841 or gvg:HMPREF0421_21285.
- 1-Naphthalenemethanol + NAD <-> 1-Naphthaldehyde + NADH + H+ in the cytosol. 1-Hydroxymethylnaphthalene:Nad+ Oxidoreductase (EC 1.1.1.1), encoded by gvg:HMPREF0421_20841 or gvg:HMPREF0421_21285.

Fatty Acid Degradation
- 1-Alcohol + NAD <-> RCHO + NADH + H+ in the cytosol. primary_alcohol:NAD+ oxidoreductase (EC 1.1.1.1, 1.1.1.71), encoded by gvg:HMPREF0421_20841 or gvg:HMPREF0421_21285.
- 2 Acetyl-CoA <-> CoA + Acetoacetyl-CoA in the cytosol. Acetyl-Coa C-Acyltransferase, Putative / 3-Ketoacyl-Coa Thiolase, Putative (EC 2.3.1.9), encoded by gvg:HMPREF0421_21107.

Retinol metabolism
- Retinol + NAD <-> Retinal + NADH + H+ in the cytosol. Retinol Dehydrogenase (EC 1.1.1.1, 1.1.1.105), encoded by gvg:HMPREF0421_20841.

Styrene degradation
- Acrylamide + H2O -> Acrylate + NH3 in the cytosol. Acrylamidase (EC 3.5.1.4), encoded by lagg:B0E33_10030 or vei:Veis_0353.

Tryptophan metabolism
- Indole-3-acetamide + H2O -> Indoleacetate + NH3 in the cytosol. Indole Acetamide Hydrolase (EC 3.5.1.4), encoded by lagg:B0E33_10030 or vei:Veis_0353.
- Serotonin + Acetyl-CoA -> N-Acetylserotonin + CoA + H+ in the cytosol. Acetyl-CoA:aralkylamine N-acetyltransferase (EC 2.3.1.87), encoded by sff:FOB90_08355.

Synthesis and degradation of ketone bodies
- Acetoacetyl-CoA + H2O + Acetyl-CoA -> HMG-CoA + CoA + H+ in the cytosol. Hydroxymethylglutaryl Coa Synthase, Mitochondrial (EC 2.3.3.10, 4.1.3.5), encoded by gvg:HMPREF0421_21109.

Steroid hormone biosynthesis
- Estrone 3-sulfate + H2O -> Estrone + Sulfate + H+ in the cytosol. Estrone 3-sulfate sulfohydrolase (EC 3.1.6.1, 3.1.6.2), encoded by vir:X953_15095.

D-Alanine metabolism
- L-Alanine <-> D-Alanine in the cytosol. ALAR (EC 5.1.1.1), encoded by gvg:HMPREF0421_20911 or ain:Acin_1813 or rrs:RoseRS_2559 or coa:DR71_1499.
- ATP + 2 D-Alanine -> ADP + Phosphate + H+ + Ala-Ala in the cytosol. ALAALAr (EC 6.3.2.4), encoded by gvh:HMPREF9231_1243.

ribose phosphorylation
- Ribose <-> beta-D-Ribofuranose in the cytosol. D-Ribose Pyranase (EC 5.-.-.-, 5.4.99.-, 5.4.99.62), encoded by gvg:HMPREF0421_20201.

lactose degradation II
- 3-Ketolactose + H2O <-> 3-Keto-beta-D-galactose + beta-D-Glucose in the cytosol. 3-Ketolactose Hydrolase (EC 3.2.1.23), encoded by alus:STSP2_02529 or gvh:HMPREF9231_1385 or tit:Thit_0052 or bbp:BBPR_0482 or lrs:PX52LOC_03356.

Glycosphingolipid biosynthesis - ganglio series
- GM2 + H2O <-> N-Acetyl-beta-D-galactosamine + GM3 in the cytosol. N-Acetyl-D-galactosaminyl-(N-acetylneuraminyl)-D-galactosyl-D- glucosylceramide N-acetylhexosaminohydrolase (EC 3.2.1.52), encoded by air:NCTC12972_01135 or gdj:Gdia_1396 or acel:acsn021_26320 or vig:BKP57_05100.

Methane metabolism
- Reducedferredoxin + CO2 + 3 H+ <-> CO + Oxidizedferredoxin + H2O in the cytosol. carbon-monoxide,water:ferredoxin oxidoreductase (EC 1.2.7.4), encoded by cthm:CFE_0172.
- Glycerone-phosphate + Glyceraldehyde3-phosphate <-> D-fructose-1,6-bisphosphate in the cytosol. Fructose-Bisphosphate Aldolase, Putative (EC 4.1.2.13), encoded by gvh:HMPREF9231_1338.

Biotin metabolism
- BIOT + ATP -> Biotinyl-5-AMP + PPi in the cytosol. Biotin:CoA ligase (AMP-forming) (EC 6.2.1.11, 6.3.4.10, 6.3.4.11), encoded by dga:DEGR_01000 or gvg:HMPREF0421_20364.
- Apo-[carboxylase] + Biotinyl-5-AMP <-> AMP + 2 H+ + Holo-[carboxylase] in the cytosol. Biotinyl-5'-AMP:apo-[carboxylase] ligase (AMP-forming) (EC 6.3.4.10, 6.3.4.11, 6.3.4.15), encoded by dga:DEGR_01000 or gvg:HMPREF0421_20364.

Ascorbate and aldarate metabolism
- L-Ascorbate + Protein N-pros-phosphohistidine <-> L-Ascorbate 6-phosphate + Protein histidine in the cytosol. rxn07486 (EC 2.7.1.69), encoded by gvg:HMPREF0421_20893.

Butanoate metabolism
- 4-Oxobutanoate + NADH + H+ <-> 4-Hydroxybutanoate + NAD in the cytosol. 4-Hydroxybutanoate:NAD+ oxidoreductase (EC 1.1.1.61, 1.2.1.16), encoded by gva:HMPREF0424_0561.
- Butanal + NAD + CoA <-> Butyryl-CoA + NADH + H+ in the cytosol. butanal dehydrogenase (EC 1.2.1.10, 1.2.1.57, 1.2.1.87), encoded by gvg:HMPREF0421_21285.

Fatty acid elongation
- H2O + Palmitoyl-CoA -> CoA + H+ + Palmitate in the cytosol. Palmitoyl-Coa Deacylase (EC 3.1.2.2, 3.1.2.22), encoded by sper:EW093_07135.
- Acetyl-CoA + Butyryl-CoA <-> 3-Oxohexanoyl-CoA + CoA in the cytosol. Acetyl-Coa C-Acyltransferase, Putative / 3-Ketoacyl-Coa Thiolase, Putative (EC 2.3.1.16, 2.3.1.9), encoded by gvg:HMPREF0421_21107.

Sulfur metabolism
- Alkanesulfonate + FMNH2 + O2 <-> H2O + FMN + Sulfite + RCHO in the cytosol. alkanesulfonate, reduced-FMN:oxygen oxidoreductase (EC 1.14.14.5), encoded by pam:PANA_1376.
- 3-phosphoadenylylsulfate + trdrd <-> Adenosine 3-5-bisphosphate + H+ + Sulfite + trdox in the cytosol. Adenosine 3',5'-Bisphosphate,Sulfite:Oxidized-Thioredoxin Oxidoreductase (3'-Phosphoadenosine-5'-Phosphosulfate -Forming) (EC 1.8.4.8), no gene assigned.

Cyanoamino acid metabolism
- H2O + (R)-Prunasin <-> Mandelonitrile + ALPHA-D-GLUCOSE in the cytosol. (R)-Prunasin beta-D-glucohydrolase (EC 3.2.1.118), encoded by now:GBF35_11770 or noa:BKM31_32915.
- (R)-Prunasin + ALPHA-D-GLUCOSE <-> (R)-Amygdalin + H2O in the cytosol. amygdalin beta-glucosidase (EC 3.2.1.117), encoded by now:GBF35_11770 or noa:BKM31_32915.

Phenylpropanoid biosynthesis
- beta-D-Glucosyl-2-coumarinate + H2O <-> 2-Coumarinate + beta-D-Glucose in the cytosol. Beta-D-Glucosyl-2-Coumarinate Glucohydrolase (EC 3.2.1.21), encoded by now:GBF35_11770 or noa:BKM31_32915.

glycerol degradation V
- Glycerone + Phosphoenolpyruvate -> Pyruvate + Glycerone-phosphate in the cytosol. Phosphoenolpyruvate:glycerone phosphotransferase (EC 2.7.1.121), encoded by oan:Oant_4071.

Butirosin and neomycin biosynthesis
- NADPH + FMN + H+ <-> NADP + FMNH2 in the cytosol. FMN reductase (EC 1.5.1.-, 1.5.1.29, 1.5.1.38), encoded by gvg:HMPREF0421_20229.

enterobacterial common antigen biosynthesis
- Undecaprenylphosphate + UDP-N-acetylglucosamine <-> Undecaprenyl diphospho N-acetyl-glucosamine + UMP in the cytosol. Udp-N-Acetyl-D-Glucosamine:Undecaprenyl-Phosphate N-Acetyl-D-Glucosamine Phosphotransferase (EC 2.7.8.33), encoded by gvg:HMPREF0421_20944.

Limonene and pinene degradation
- (4S,7R)-4-Isopropenyl-7-methyl-2-oxo-oxepanone + H2O -> (3S)-6-Hydroxy-3-isopropenyl-heptanoate + H+ in the cytosol. 4-isopropenyl-7-methyloxepan-2-one lactonohydrolase (EC 3.1.1.83), encoded by lmoi:VV02_08280.

Caprolactam degradation
- 2-Oxepanone + H2O -> 6-Hydroxyhexanoate + H+ in the cytosol. epsilon-Caprolactone lactonohydrolase (EC 3.1.1.-, 3.1.1.17), encoded by lmoi:VV02_08280.

Inositol phosphate metabolism
- Inositol 1-phosphate + H2O -> L-Inositol + Phosphate in the cytosol. 1D-myo-Inositol 1-phosphate phosphohydrolase (EC 3.1.3.25), encoded by gvg:HMPREF0421_20796.
- Inositol 4-phosphate + H2O -> Phosphate + L-Inositol in the cytosol. 1D-myo-Inositol 4-phosphate phosphohydrolase (EC 3.1.3.25), encoded by gvg:HMPREF0421_20796.

cyanate degradation
- H+ + H2CO3 <-> H2O + CO2 in the cytosol. Carbonic acid hydro-lyase (EC 4.2.1.1), encoded by gvg:HMPREF0421_20156.

Glutathione metabolism
- R-S-Cysteinylglycine + H2O <-> R-S-Alanine + Glycine in the cytosol. Cytosol Aminopeptidase (EC 3.4.11.1, 3.4.11.2, 3.4.11.23), encoded by gvh:HMPREF9231_0348.
- Cys-Gly + H2O <-> Glycine + L-Cysteine in the cytosol. L-cysteinylglycine dipeptidase (EC 3.4.11.1, 3.4.11.2, 3.4.11.23), encoded by gvh:HMPREF9231_0348.

Chlorocyclohexane and chlorobenzene degradation
- Chloroacetic acid + H2O <-> H+ + Cl- + Glycolate in the cytosol. Chloroacetic acid halidohydrolase (EC 3.8.1.2, 3.8.1.3), encoded by gvg:HMPREF0421_20683.

phenazine-1-carboxylate biosynthesis
- L-Glutamine + Chorismate <-> 2-amino-2-deoxyisochorismic acid + L-Glutamate in the cytosol. (2S)-2-Amino-4-Deoxychorismate:L-Glutamate Aminotransferase (EC 2.6.1.86), encoded by mste:MSTE_00260.

indole-3-acetate degradation
- NADH-P-OR-NOP + O2 + 3 H+ + Anthranilate <-> Catechol + NAD(P)+ + CO2 + NH3 in the cytosol. Anthranilate Hydroxylase (EC 1.14.12.1), no gene assigned.

superpathway of ergosterol biosynthesis I
- 2 Farnesyldiphosphate + NADH-P-OR-NOP <-> Supraene + 2 PPi + H+ + NAD(P)+ in the cytosol. squalene synthase (EC 2.5.1.21), no gene assigned.

assimilatory sulfate reduction II
- 6 Oxidized-ferredoxins + 3 H2O + H2S <-> 6 Reduced-ferredoxins + 6 H+ + Sulfite in the cytosol. SULFITE-REDUCTASE-FERREDOXIN-RXN (EC 1.8.7.1), no gene assigned.

archaetidylserine and archaetidylethanolamine biosynthesis
- (2S)-2,3-bis{[(3R,7R,11R)-3,7,11,15-tetramethylhexadecyl]oxy}propyl phosphate + 8 NAD(P)+ <-> 2,3-Bis-O-(geranylgeranyl)glycerol 1-phosphate + 8 H+ + 8 NADH-P-OR-NOP in the cytosol. rxn46348_c (EC 1.3.1.101), no gene assigned.
- 16 Oxidized-ferredoxins + (2S)-2,3-bis{[(3R,7R,11R)-3,7,11,15-tetramethylhexadecyl]oxy}propyl phosphate <-> 16 H+ + 2,3-Bis-O-(geranylgeranyl)glycerol 1-phosphate + 16 Reduced-ferredoxins in the cytosol. rxn45744_c, no gene assigned.

cellulose degradation I (cellulosome)
- 3 H2O + Cellotetraose <-> 4 D-Glucose in the cytosol. rxn46555_c, no gene assigned.

L-methionine biosynthesis IV (archaea)
- 3 H+ + H2S + L-Aspartate4-semialdehyde + 2 Reduced-ferredoxins <-> H2O + Homocysteine + 2 Oxidized-ferredoxins in the cytosol. rxn41427_c (EC 2.8.1.m), no gene assigned.

poly(ribitol phosphate) wall teichoic acid biosynthesis I (B. subtilis)
- UDP-N-acetyl-D-mannosamine + Undecaprenyl diphospho N-acetyl-glucosamine <-> N-Acetyl-beta-D-mannosaminyl-1,4-N-acetyl-D- glucosaminyldiphosphoundecaprenol + UDP in the cytosol. Udp-N-Acetyl-D-Mannosamine:N-Acetyl-Beta-D-Glucosaminyldiphosphoundecaprenol Beta-1,4-N-Acetylmannosaminyltransferase (EC 2.4.1.187), no gene assigned.

pyoverdine I biosynthesis
- 2 N5-formyl-N5-hydroxy-L-ornithine + L-2,4-Diaminobutyrate + L-Glutamate + L-Lysine + L-Arginine + 2 L-Serine + L-Tyrosine + 2 L-Threonine <-> ferribactin + 12 H2O in the cytosol. RXN-11126, no gene assigned.
- 11 ATP + L-Glutamate + L-Lysine + L-Arginine + 2 L-Serine + L-Tyrosine + 2 L-Threonine + L-2,4-Diaminobutyrate + 2 N5-formyl-N5-hydroxy-L-ornithine <-> H2O + 11 PPi + 11 AMP + 22 H+ + ferribactin in the cytosol. rxn42091_c, no gene assigned.

Carotenoid biosynthesis
- 3 FADH2 + 4,4'-Diaponeurosporene -> Dehydrosqualene + 3 FAD in the cytosol. 4,4'-Diapophytoene:Fad Oxidoreductase (EC 1.3.8.o), no gene assigned.
- Dehydrosqualene -> 4,4'-Diaponeurosporene + 6 H+ in the cytosol. 4,4'-Diapophytoene:Fad Oxidoreductase (EC 1.3.8.2), no gene assigned.

hypotaurine degradation
- Pyruvate + Hypotaurine <-> 2-sulfinoacetaldehyde + L-Alanine in the cytosol. rxn42436_c (EC 2.6.1.77), no gene assigned.
- 2-sulfinoacetaldehyde + H2O <-> Acetaldehyde + Sulfite in the cytosol. rxn44232_c, no gene assigned.

L-proline biosynthesis II (from arginine)
- H2O + 2 H+ + Citrulline <-> CO2 + NH3 + Ornithine in the cytosol. L-Citrulline N5-carbamoyldihydrolase (EC 3.5.1.20), no gene assigned.

fructoselysine and psicoselysine degradation
- ATP + fructoselysine <-> Fructoselysine 6-phosphate + ADP + H+ in the cytosol. rxn11510 (EC 2.7.1.-, 2.7.1.218), no gene assigned.

1,3-propanediol biosynthesis (engineered)
- D-Glucose [extracellular] + H+ [extracellular] <-> D-Glucose [cytosol] + H+ [cytosol]. D-glucose transport in via proton symport, no gene assigned.

hydrogen production I
- NAD + 2 H2 + 2 Oxidized-ferredoxins <-> NADH + 3 H+ + 2 Reduced-ferredoxins in the cytosol. bifurcating [FeFe] hydrogenase (EC 1.12.1.4), no gene assigned.

iron reduction and absorption
- 2 Fe2+ [extracellular] <-> 2 Fe2+ [cytosol]. RXN-9458.ce, no gene assigned.